One subsystem of Path2Models BMID000000140507, a genome-scale metabolic model of Listeria monocytogenes serotype 4b (strain F2365): 11 reactions and 10 genes.
The model assigns no subsystems; reactions are grouped by the KEGG pathway of their KEGG reaction, so a group may be only a fragment of its pathway. Arrows are two-way because the pipeline did not curate directions.

1. D-glyceraldehyde-3-phosphate aldose-ketose-isomerase, EC 5.3.1.1
   glycerone phosphate <=> D-glyceraldehyde 3-phosphate  (intracellular)
   Genes: LMOf2365_0366 or LMOf2365_2430

2. 1D-myo-Inositol 3-phosphate phosphohydrolase, EC 3.1.3.25
   H2O + 1D-myo-inositol 3-phosphate(2-) <=> myo-inositol + phosphate  (intracellular)
   Genes: LMOf2365_1083

3. 1D-myo-Inositol 4-phosphate phosphohydrolase, EC 3.1.3.25
   H2O + 1D-myo-inositol 4-phosphate(2-) <=> myo-inositol + phosphate  (intracellular)
   Genes: LMOf2365_1083

4. 1D-myo-Inositol 1-phosphate phosphohydrolase, EC 3.1.3.25
   H2O + 1D-myo-inositol 1-phosphate(2-) <=> myo-inositol + phosphate  (intracellular)
   Genes: LMOf2365_1083

5. 1-Phosphatidyl-D-myo-inositol inositolphosphohydrolase, EC 3.1.4.3, 4.6.1.13
   H2O + a 1-phosphatidyl-1D-myo-inositol <=> 1,2-diacyl-sn-glycerol + 1D-myo-inositol 1-phosphate(2-)  (intracellular)
   Genes: LMOf2365_0216 or LMOf2365_0212

6. 3D-(3,5/4)-Trihydroxycyclohexane-1,2-dione acylhydrolase (decyclizing), EC 3.7.1.-, 3.7.1.n2
   H(+) + 3D-3,5/4-trihydroxycyclohexane-1,2-dione + H2O <=> H(+) + 5-deoxy-D-glucuronate  (intracellular)
   Genes: LMOf2365_0398

7. 5-Deoxy-glucuranate isomerase, EC 5.3.1.-, 5.3.1.n1
   5-dehydro-2-deoxy-D-gluconate <=> 5-deoxy-D-glucuronate  (intracellular)
   Genes: LMOf2365_0396

8. 3-Oxopropanoate:NAD+ oxidoreductase (decarboxylating, CoA-acetylating), EC 1.2.1.-, 1.2.1.18, 1.2.1.27
   CoA + 3-oxopropanoate + NAD(+) <=> NADH(2-) + CO(2) + acetyl-CoA(4-)  (intracellular)
   Genes: LMOf2365_0395

9. 3-Oxopropanoate:NADP+ oxidoreductase (decarboxylating, CoA-acetylating), EC 1.2.1.-, 1.2.1.18
   CO(2) + acetyl-CoA(4-) + NADPH <=> CoA + 3-oxopropanoate + NADP(+)  (intracellular)
   Genes: LMOf2365_0395

10. 2-Deoxy-5-keto-D-gluconic acid 6-phosphate Dihydroxyacetone phosphate-lyase, EC 4.1.2.13, 4.1.2.29
   3-oxopropanoate + glycerone phosphate <=> 6-phosphonato-5-dehydro-2-deoxy-D-gluconate(3-)  (intracellular)
   Genes: LMOf2365_2528

11. ATP:5-dehydro-2-deoxy-D-gluconate 6-phosphotransferase, EC 2.7.1.92
   H(+) + 6-phosphonato-5-dehydro-2-deoxy-D-gluconate(3-) + ADP <=> 5-dehydro-2-deoxy-D-gluconate + ATP  (intracellular)
   Genes: LMOf2365_0397

Subsystem: Inositol phosphate metabolism